Exchange and demand reactions in Bacteroidales bacterium M7 (metagenomic species pangenome msp_1144c)
Subsystem of Gut microbiome atlas model msp_1144c, a genome-scale metabolic model of Bacteroidales bacterium M7 (metagenomic species pangenome msp_1144c). It holds 126 reactions.

Boundary reactions, boundary, both ways: Cl-; Cu2+; Mg; Ca2+; H2O; H2; Fe2+; fe3; L-Alanine; L-Arginine; L-Asparagine; L-Aspartate; L-Cysteine; L-Glutamate; L-Glutamine; L-Histidine; L-Isoleucine; L-Leucine; L-Lysine; L-Methionine; L-Phenylalanine; L-Threonine; L-Tryptophan; L-Tyrosine; L-Valine; Glycine; L-Proline; Mn2+; Co2+; Folate; H+; Zn2+; L-Serine.

Boundary reactions, boundary, closed by default: Sulfate; NH3; Nitrite; O2; H2S; Amylotriose; BIOT; Cytidine; Cytosine; D-Alanine; Deoxyguanosine; Deoxyinosine; Deoxyuridine; D-Serine; Glycerol; GSH; Guanine; Homocysteine; L-Inositol; Ornithine; PPi; XAN; 5'-Deoxyadenosine; Calomide; Cbl; Cys-Gly; Glycolaldehyde; Maltohexaose; Methanol; N-Acetyl-D-glucosamine; Putrescine; Sorbitol; Spermidine; Taurine; Thiamin; Adenine; Nicotinamide; D-Glutamate; N-Acetyl-D-mannosamine; Siroheme; Menaquinone 7; 2-Demethylmenaquinone 8; Menaquinone 8; Ubiquinone-8; ABEE; Neu5Ac; Nicotinamide ribonucleotide; 1,2-Diacyl-sn-glycerol dioctadecanoyl; L-Fucose; Amylose; Melitose; H2O2; Sulfite; N2.

Boundary reactions, boundary, leaves the system: Biomass; D-Lactate; Ethanol; Formate; Propionate; CO2; Acetate; Succinate; Acetaldehyde; Acetoacetate; Formaldehyde; Fumarate; indol; Isovaleric acid.

Boundary reactions, boundary, enters the system: Phosphate; D-Glucose; Adenosine; AMP; Deoxyadenosine; Deoxycytidine; D-Ribose; Heme; HYXN; Inosine; LACT; Maltose; Niacin; Pyridoxal; Riboflavin; Sucrose; Thymidine; Thyminose; Uracil; Uridine; PAN; D-Fructose; beta D-Galactose; Starch; Melibiose.